# Cardiolipin Biosynthesis CL(22:5(7Z,10Z,13Z,16Z,19Z)/20:4(5Z,8Z,11Z,14Z)/22:6(4Z,7Z,10Z,13Z,16Z,19Z)/22:5(4Z,7Z,10Z,13Z,16Z)) (SMP0095587, PW096608)

Organism: Rattus norvegicus
Category: Metabolic

## Summary
Cardiolipin (CL) is an important component of the inner mitochondrial membrane where it constitutes about 20% of the total lipid composition. It is essential for the optimal function of numerous enzymes that are involved in mitochondrial energy metabolism (Wikipedia). Cardiolipin biosynthesis occurs mainly in the mitochondria, but there also exists an alternative synthesis route for CDP-diacylglycerol that takes place in the endoplasmic reticulum. This second route may supplement this pathway. All membrane-localized enzymes are coloured dark green in the image. First, dihydroxyacetone phosphate (or glycerone phosphate) from glycolysis is used by the cytosolic enzyme glycerol-3-phosphate dehydrogenase [NAD(+)] to synthesize sn-glycerol 3-phosphate. Second, the mitochondrial outer membrane enzyme glycerol-3-phosphate acyltransferase esterifies an acyl-group to the sn-1 position of sn-glycerol 3-phosphate to form 1-acyl-sn-glycerol 3-phosphate (lysophosphatidic acid or LPA). Third, the enzyme 1-acyl-sn-glycerol-3-phosphate acyltransferase converts LPA into phosphatidic acid (PA or 1,2-diacyl-sn-glycerol 3-phosphate) by esterifying an acyl-group to the sn-2 position of the glycerol backbone. PA is then transferred to the inner mitochondrial membrane to continue cardiolipin synthesis. Fourth, magnesium-dependent phosphatidate cytidylyltransferase catalyzes the conversion of PA into CDP-diacylglycerol. Fifth, CDP-diacylglycerol--glycerol-3-phosphate 3-phosphatidyltransferase synthesizes phosphatidylglycerophosphate (PGP). Sixth, phosphatidylglycerophosphatase and protein-tyrosine phosphatase dephosphorylates PGP to form phosphatidylglycerol (PG). Last, cardiolipin synthase catalyzes the synthesis of cardiolipin by transferring a phosphatidyl group from a second CDP-diacylglycerol to PG. It requires a divalent metal cation cofactor.

## Reactions and transport
1. NADH + Dihydroxyacetone phosphate + Hydrogen Ion => NAD + Glycerol 3-phosphate; catalyst: Glycerol-3-phosphate dehydrogenase [NAD(+)], cytoplasmic (Gpd1l)
2. Clupanodonoyl-CoA + Glycerol 3-phosphate => Coenzyme A + LPA(22:5(7Z,10Z,13Z,16Z,19Z)/0:0); catalyst: Glycerol-3-phosphate acyltransferase 2, mitochondrial (Gpat2)
3. Arachidonyl-CoA + LPA(22:5(7Z,10Z,13Z,16Z,19Z)/0:0) => Coenzyme A + PA(22:5(7Z,10Z,13Z,16Z,19Z)/20:4(5Z,8Z,11Z,14Z)); catalyst: 1-acylglycerol-3-phosphate O-acyltransferase 1
4. Transport: PA(22:5(7Z,10Z,13Z,16Z,19Z)/20:4(5Z,8Z,11Z,14Z)) [Mitochondrial Outer Membrane] => PA(22:5(7Z,10Z,13Z,16Z,19Z)/20:4(5Z,8Z,11Z,14Z)) [Mitochondrial Inner Membrane]
5. Cytidine triphosphate + PA(22:5(7Z,10Z,13Z,16Z,19Z)/20:4(5Z,8Z,11Z,14Z)) => CDP-DG(22:5(7Z,10Z,13Z,16Z,19Z)/20:4(5Z,8Z,11Z,14Z)) + Pyrophosphate; catalyst: Phosphatidate cytidylyltransferase (Cds2); EC 2.7.7.41
6. CDP-DG(22:5(7Z,10Z,13Z,16Z,19Z)/20:4(5Z,8Z,11Z,14Z)) + Glycerol 3-phosphate => Cytidine monophosphate + PGP(22:5(7Z,10Z,13Z,16Z,19Z)/20:4(5Z,8Z,11Z,14Z)); catalyst: CDP-diacylglycerol--glycerol-3-phosphate 3-phosphatidyltransferase (Pgs1); EC 2.7.8.5
7. Water + PGP(22:5(7Z,10Z,13Z,16Z,19Z)/20:4(5Z,8Z,11Z,14Z)) => PG(22:5(7Z,10Z,13Z,16Z,19Z)/20:4(5Z,8Z,11Z,14Z)) + Phosphate; catalyst: Phosphatidylglycerophosphatase and protein-tyrosine phosphatase 1 (Ptpmt1)
8. PG(22:5(7Z,10Z,13Z,16Z,19Z)/20:4(5Z,8Z,11Z,14Z)) + CDP-DG(22:6(4Z,7Z,10Z,13Z,16Z,19Z)/22:5(4Z,7Z,10Z,13Z,16Z)) => Cytidine monophosphate + CL(22:5(7Z,10Z,13Z,16Z,19Z)/20:4(5Z,8Z,11Z,14Z)/22:6(4Z,7Z,10Z,13Z,16Z,19Z)/22:5(4Z,7Z,10Z,13Z,16Z)); catalyst: Cardiolipin synthase (CMP-forming) (Crls1)

## Linked pathways
Glycolysis via Dihydroxyacetone phosphate

## Proteins
Phosphatidate cytidylyltransferase (Cds2, G3V8W2); Phosphatidylglycerophosphatase and protein-tyrosine phosphatase 1 (Ptpmt1, G3V7B6); CDP-diacylglycerol--glycerol-3-phosphate 3-phosphatidyltransferase (Pgs1, D4A5W8); Cardiolipin synthase (CMP-forming) (Crls1, Q5U2V5); Glycerol-3-phosphate dehydrogenase [NAD(+)] (Gpd1l, D3ZAP9); Glycerol-3-phosphate acyltransferase 2, mitochondrial (Gpat2, D3ZI76); 1-acylglycerol-3-phosphate O-acyltransferase 1

## Metabolites
Arachidonyl-CoA; CDP-DG(22:5(7Z,10Z,13Z,16Z,19Z)/20:4(5Z,8Z,11Z,14Z)); CDP-DG(22:6(4Z,7Z,10Z,13Z,16Z,19Z)/22:5(4Z,7Z,10Z,13Z,16Z)); CL(22:5(7Z,10Z,13Z,16Z,19Z)/20:4(5Z,8Z,11Z,14Z)/22:6(4Z,7Z,10Z,13Z,16Z,19Z)/22:5(4Z,7Z,10Z,13Z,16Z)); Clupanodonoyl-CoA; Coenzyme A; Cytidine monophosphate; Cytidine triphosphate; Dihydroxyacetone phosphate; Glycerol 3-phosphate; Hydrogen Ion; LPA(22:5(7Z,10Z,13Z,16Z,19Z)/0:0); NAD; NADH; PA(22:5(7Z,10Z,13Z,16Z,19Z)/20:4(5Z,8Z,11Z,14Z)); PG(22:5(7Z,10Z,13Z,16Z,19Z)/20:4(5Z,8Z,11Z,14Z)); PGP(22:5(7Z,10Z,13Z,16Z,19Z)/20:4(5Z,8Z,11Z,14Z)); Phosphate; Pyrophosphate; Water